Folate metabolism in Escherichia coli B str REL606
Subsystem of AGORA2 Escherichia coli B str REL606, a genome-scale metabolic model of Escherichia coli B str REL606, version 2.01. It holds 29 reactions and 33 genes.

reaction | equation | compartment | EC | gene rule | PMID
ADCS: 4-amino-4-deoxychorismate synthase | chorismate + L-glutamine → 4-amino-4-deoxychorismate + L-glutamate | cytosol | 2.6.1.85 | 413997.3.1866_22.peg or 413997.3.3360_21.peg | -
ADCL: 4-aminobenzoate synthase | 4-amino-4-deoxychorismate → 4-Aminobenzoate + proton + Pyruvate | cytosol | 4.1.3.38 | 413997.3.1150.peg | -
DHPS: dihydropteroate synthase | 2-Amino-4-hydroxy-6-hydroxymethyl-7,8-dihydropteridine + 4-Aminobenzoate → Dihydropteroate + Water | cytosol | 2.5.1.15 | (WP_000764731.1 or ECB_RS16080) or WP_000445249.1 | -
DHFS: dihydrofolate synthase | ATP + Dihydropteroate + L-glutamate → ADP + 7,8-Dihydrofolate + proton + hydrogenphosphate | cytosol | 6.3.2.12 | 413997.3.2340_11_19.peg | -
DHFOR2: dihydrofolate reductase | 7,8-Dihydrofolate + Nicotinamide adenine dinucleotide phosphate ⇌ Folate + Nicotinamide adenine dinucleotide phosphate - reduced | cytosol | 1.5.1.3 | ECB_RS08320 or (WP_000624375.1 or ECB_RS00270) | -
DHFR: Dihydrofolate Reductase | 7,8-Dihydrofolate + proton + Nicotinamide adenine dinucleotide phosphate - reduced ⇌ Nicotinamide adenine dinucleotide phosphate + 5,6,7,8-Tetrahydrofolate | cytosol | 1.5.1.3 | 413997.3.55_12.peg | -
5MTHFGLUNFT: 5-Formyltetrahydrofolate:L-glutamate N-formiminotransferase | 5-formyltetrahydrofolate(2-) + L-glutamate ⇌ proton + N-Formyl-L-glutamate + 5,6,7,8-Tetrahydrofolate | cytosol | - | WP_000004473.1 or ECB_RS16620 | -
FPGS_tm: TetrahydrofolateL-glutamate gamma-ligase (ADP-forming) | ATP + L-glutamate + 5,6,7,8-Tetrahydrofolate → ADP + proton + hydrogenphosphate + Tetrahydrofolyl-[Glu](2) | cytosol | 6.3.2.17 | 413997.3.2340_11_19.peg | -
GLUFORT: Glutamate formiminotransferase (EC 2.1.2.5) @ Glutamate formyltransferase | 5-Formiminotetrahydrofolate + L-glutamate ⇌ N-Formimidoyl-L-glutamate + proton + 5,6,7,8-Tetrahydrofolate | cytosol | 2.1.2.5 | WP_000004473.1 or ECB_RS16620 | -
GLYCL: Glycine Cleavage System | Glycine + Nicotinamide adenine dinucleotide + 5,6,7,8-Tetrahydrofolate → Carbon dioxide + 5,10-Methylenetetrahydrofolate + Nicotinamide adenine dinucleotide - reduced + Ammonium | cytosol | 2.1.2.10 | WP_000173474.1 or ECB_RS12605 or WP_001028614.1 | -
METFR: methylenetetrahydrofolate reductase NADPH2 | 5-Methyltetrahydrofolate + Nicotinamide adenine dinucleotide phosphate ⇌ 2 proton + 5,10-Methylenetetrahydrofolate + Nicotinamide adenine dinucleotide phosphate - reduced | cytosol | 1.5.1.20 | WP_000007523.1 or ECB_RS20295 | -
MTHFD: Methylenetetrahydrofolate Dehydrogenase (NADP) | 5,10-Methylenetetrahydrofolate + Nicotinamide adenine dinucleotide phosphate ⇌ 5,10-Methenyltetrahydrofolate + Nicotinamide adenine dinucleotide phosphate - reduced | cytosol | 1.5.1.5 | ECB_RS02490 and ECB_RS02490 | -
FOMETR: aminomethyltransferase | 5-formyltetrahydrofolate(2-) + proton ⇌ Water + 5,10-Methenyltetrahydrofolate | cytosol | - | ECB_RS12605 or WP_001028614.1 or WP_000173474.1 | -
MTHFC: Methenyltetrahydrofolate Cyclohydrolase | Water + 5,10-Methenyltetrahydrofolate ⇌ 10-Formyltetrahydrofolate + proton | cytosol | 3.5.4.9 | ECB_RS02490 and ECB_RS02490 | -
FPGS7: Folylpolyglutamate Synthetase (10Fthf) | 10-Formyltetrahydrofolate + ATP + 4 L-glutamate → 10-formyltetrahydrofolate-[Glu](5) + ADP + 3 Water + proton + hydrogenphosphate | cytosol | 6.3.2.17 | ECB_RS11790 and ECB_RS11790 | -
FTHFD: formyltetrahydrofolate deformylase | 10-Formyltetrahydrofolate + Water → Formate + proton + 5,6,7,8-Tetrahydrofolate | cytosol | 3.5.1.10 | WP_000555849.1 or ECB_RS06415 | -
THFHL: rxn03005 | N2-Formyl-N1-(5-phospho-D-ribosyl)glycinamide + 2 proton + 5,6,7,8-Tetrahydrofolate ⇌ N1-(5-Phospho-D-ribosyl)glycinamide + Water + 5,10-Methenyltetrahydrofolate | cytosol | - | ECB_RS12605 or WP_001028614.1 or WP_000173474.1 | -
FOLD3: dihydropteroate synthase | 2-Amino-4-hydroxy-6-hydroxymethyl-7,8-dihydropteridine diphosphate + 4-Aminobenzoate → Dihydropteroate + Diphosphate | cytosol | 2.5.1.15 | 413997.3.3185.peg | -
AKP1: alkaline phosphatase (Dihydroneopterin) | 7,8-dihydroneopterin 3-triphosphate(4-) + 3 Water → Dihydroneopterin + 2 proton + 3 hydrogenphosphate | cytosol | 3.1.3.1 | ECB_RS01735 or WP_001301326.1 | -
DHNPA: dihydroneopterin aldolase | Dihydroneopterin → 2-Amino-4-hydroxy-6-hydroxymethyl-7,8-dihydropteridine + glycolaldehyde | cytosol | 4.1.2.25 | 413997.3.3065_7.peg | -
HPPK: 2-amino-4-hydroxy-6-hydroxymethyldihydropteridine diphosphokinase | 2-Amino-4-hydroxy-6-hydroxymethyl-7,8-dihydropteridine + ATP → 2-Amino-4-hydroxy-6-hydroxymethyl-7,8-dihydropteridine diphosphate + AMP + proton | cytosol | 2.7.6.3 | 413997.3.150.peg | -
DAPMDH: Meso-diaminopimelate D-dehydrogenase | meso-2,6-Diaminoheptanedioate + Water + Nicotinamide adenine dinucleotide phosphate ⇌ proton + L-2-Amino-6-oxopimelate + Nicotinamide adenine dinucleotide phosphate - reduced + Ammonium | cytosol | 1.4.1.16 | 413997.3.2817.peg | -
DNTPPA: Dihydroneopterin triphosphate pyrophosphatase | 7,8-dihydroneopterin 3-triphosphate(4-) + Water → Dihydroneopterin monophosphate + proton + Diphosphate | cytosol | 3.6.1.- | - | -
DNMPPA: Dihydroneopterin monophosphate dephosphorylase | Dihydroneopterin monophosphate + Water → Dihydroneopterin + hydrogenphosphate | cytosol | 3.6.1.- | - | -
FTHFCL: 5-Formethyltetrahydrofolate Cyclo-Ligase | 5-formyltetrahydrofolate(2-) + ATP → ADP + 5,10-Methenyltetrahydrofolate + hydrogenphosphate | cytosol | 6.3.3.2 | WP_001298273.1 or ECB_RS14505 | -
r0120: GTP 7, 8-8, 9-Dihydrolase | GTP + Water → Formamidopyrimidine nucleoside triphosphate | cytosol | 3.5.4.16 | ECB_RS10975 or (ECB_RS18755 or WP_001065718.1) | -
r0775: Formamidopyrimidine Nucleoside Triphosphate 7, 8-8, 9-Dihydrolase | Formamidopyrimidine nucleoside triphosphate + Water → 2,5-Diaminopyrimidine nucleoside triphosphate + Formate + proton | cytosol | 3.5.4.16 | ECB_RS10975 or (ECB_RS18755 or WP_001065718.1) | -
r0777: GTP 7, 8-8, 9-Dihydrolase | 2,5-Diaminopyrimidine nucleoside triphosphate → 2,5-Diamino-6-(5-triphosphoryl-3,4-trihydroxy-2-oxopentyl)- amino-4-oxopyrimidine | cytosol | 3.5.4.16 | ECB_RS10975 or (ECB_RS18755 or WP_001065718.1) | -
r0708: 2-Amino-4-Hydroxy-6- (Erythro-1, 2, 3-Trihydroxypropyl) Dihydropteridine Triphosphate 7, 8-8, 9-Dihydrolase | 7,8-dihydroneopterin 3-triphosphate(4-) + Water → 2,5-Diamino-6-(5-triphosphoryl-3,4-trihydroxy-2-oxopentyl)- amino-4-oxopyrimidine | cytosol | 3.5.4.16 | ECB_RS10975 or (ECB_RS18755 or WP_001065718.1) | -